1236608.7 (emmamglass/Bacterial_Pathogens_GENRE_Database): One carbon pool by folate
Organism: Moraxella catarrhalis BBH18
13 reactions and 10 genes.
The model file names no subsystems; reactions are grouped by the subsystem or pathway that their identifiers have in BiGG, VMH, KEGG or MetaCyc, so a group may be only a fragment of its pathway.
The model names genes by KEGG entries, such as mct:MCR_1073. These are probably homologs, not this organism's own genes.

1. 5-Formyltetrahydrofolate Cyclo-Ligase (rxn32228_c), EC 6.3.3.2
   5-Formyltetrahydrofolate + ATP => ADP + Phosphate + 5-10-Methenyltetrahydrofolate  (cytosol)
   Genes: mct:MCR_1073

2. Methenyltetrahydrofolate Cyclohydrolase (rxn35246_c), EC 3.5.4.9
   10-Formyltetrahydrofolate + H+ <=> 5-10-Methenyltetrahydrofolate + H2O  (cytosol)
   Genes: mct:MCR_1044

3. Methylenetetrahydrofolate Dehydrogenase (Nadp+) (rxn32777_c), EC 1.5.1.5
   NADPH + 5-10-Methenyltetrahydrofolate <=> 5-10-Methylenetetrahydrofolate + NADP  (cytosol)
   Genes: mct:MCR_1044

4. N2-Formyl-N1-(5-phospho-D-ribosyl)glycinamide formyltransferase (rxn35343_c), EC 2.1.2.2
   Tetrahydrofolate + N-Formyl-GAR + 2 H+ <=> GAR + H2O + 5-10-Methenyltetrahydrofolate  (cytosol)
   Genes: mct:MCR_0578

5. RXN-6321 (rxn24149_c), EC 2.1.2.10
   H+ + 5-Formyltetrahydrofolate => H2O + 5-10-Methenyltetrahydrofolate  (cytosol)
   Genes: pcay:FRD00_13045 or mct:MCR_1279

6. 5,6,7,8-Tetrahydrofolate:Nadp+ Oxidoreductase (rxn12649_c), EC 1.5.1.3
   Folate + 2 NADPH + 2 H+ <=> 2 NADP + Tetrahydrofolate  (cytosol)
   Genes: this:HZT40_08735 or mct:MCR_1490

7. 5,6,7,8-tetrahydrofolate:NADP+ oxidoreductase (rxn30104_c), EC 1.5.1.3
   NADP + Tetrahydrofolate <=> NADPH + H+ + Dihydrofolate  (cytosol)
   Genes: this:HZT40_08735 or mct:MCR_1490

8. Dihydrofolate:NAD+ oxidoreductase (rxn01601_c), EC 1.5.1.3
   NAD + Dihydrofolate <=> NADH + H+ + Folate  (cytosol)
   Genes: this:HZT40_08735 or mct:MCR_1490

9. 5,6,7,8-Tetrahydrofolate:NAD+ oxidoreductase (rxn14120_c), EC 1.5.1.3
   2 NAD + Tetrahydrofolate <=> 2 NADH + 2 H+ + Folate  (cytosol)
   Genes: this:HZT40_08735 or mct:MCR_1490

10. Dihydrofolate:NADP+ oxidoreductase (rxn01602_c), EC 1.5.1.3
   NADP + Dihydrofolate <=> NADPH + H+ + Folate  (cytosol)
   Genes: this:HZT40_08735 or mct:MCR_1490

11. 5,6,7,8-Tetrahydrofolate:NAD+ oxidoreductase (rxn32434_c), EC 1.5.1.3
   NADH + H+ + Dihydrofolate <=> NAD + Tetrahydrofolate  (cytosol)
   Genes: this:HZT40_08735 or mct:MCR_1490

12. 10-Formyltetrahydrofolate:L-methionyl-tRNA N-formyltransferase (rxn30128_c), EC 2.1.2.9
   10-Formyltetrahydrofolate + L-Methionyl-tRNA <=> N-Formylmethionyl-tRNA + H+ + Tetrahydrofolate  (cytosol)
   Genes: mct:MCR_1897 or exm:U719_10860

13. Formate--Tetrahydrofolate Ligase (rxn31923_c), EC 6.3.4.3
   ATP + Formate + Tetrahydrofolate <=> ADP + Phosphate + 10-Formyltetrahydrofolate  (cytosol)
   Genes: asac:ATHSA_0965